Chloroalkane and chloroalkene degradation in an organism or community that the file does not name
Subsystem of BR_RA (itsamit/BovineGut), a genome-scale metabolic model of an organism or community that the file does not name. It holds 5 reactions and 7 genes.
The model file names no subsystems; reactions are grouped by the subsystem or pathway that their identifiers have in BiGG, VMH, KEGG or MetaCyc, so a group may be only a fragment of its pathway.

reaction | equation | compartment | EC | gene rule | PMID
trans-3-Chloro-2-propene-1-ol:NAD+ oxidoreductase | trans-3-Chloro-2-propene-1-ol + NAD <-> 3-Chloroallyl aldehyde + NADH + H+ | c0br | 1.1.1.1 | fig|6666666.1104739.peg.953 | -
cis-3-Chloro-2-propene-1-ol:NAD+ oxidoreductase | cis-3-Chloro-2-propene-1-ol + NAD <-> cis-3-Chloroallyl aldehyde + NADH + H+ | c0br | 1.1.1.1 | fig|6666666.1104739.peg.953 | -
dichloromethane chloride lyase adding H2O chloride hydrolysing formaldehyde forming | Dichloromethane + H2O <-> 2 Cl- + Formaldehyde + 2 H+ | c0br | 4.5.1.3 | fig|6666666.1104739.peg.1007 or fig|6666666.1104739.peg.1005 or fig|6666666.1104739.peg.1006 | -
trans-3-Chloro-2-propene-1-ol:NAD+ oxidoreductase | trans-3-Chloro-2-propene-1-ol + NAD <-> 3-Chloroallyl aldehyde + NADH + H+ | c0ra | 1.1.1.1 | fig|6666666.1104744.peg.3437 or fig|6666666.1104744.peg.3371 or fig|6666666.1104744.peg.3680 | -
cis-3-Chloro-2-propene-1-ol:NAD+ oxidoreductase | cis-3-Chloro-2-propene-1-ol + NAD <-> cis-3-Chloroallyl aldehyde + NADH + H+ | c0ra | 1.1.1.1 | fig|6666666.1104744.peg.3680 or fig|6666666.1104744.peg.3437 or fig|6666666.1104744.peg.3371 | -

Genes: fig|6666666.1104739.peg.953, fig|6666666.1104739.peg.1007, fig|6666666.1104739.peg.1005, fig|6666666.1104739.peg.1006, fig|6666666.1104744.peg.3437, fig|6666666.1104744.peg.3371, fig|6666666.1104744.peg.3680